L-tryptophan degradation V (side chain pathway) in an organism or community that the file does not name
Subsystem of GCA_002959915.1 (dienerlab/2026_strain_course), a genome-scale metabolic model of an organism or community that the file does not name. It holds 47 reactions and 3 genes.

1. Ethanol:NAD+ oxidoreductase, EC 1.1.1.1
   NAD + Ethanol <=> H+ + NADH + Acetaldehyde  (cytosol)
   Genes: PPDE01000009_1_109

2. Acetaldehyde:NAD+ oxidoreductase, EC 1.2.1.3
   H2O + NAD + Acetaldehyde => 2 H+ + NADH + Acetate  (cytosol)
   Genes: PPDE01000006_1_64

3. Acetaldehyde:NADP+ oxidoreductase, EC 1.2.1.4
   H2O + NADP + Acetaldehyde => 2 H+ + NADPH + Acetate  (cytosol)
   Genes: PPDE01000006_1_64

4. 3-aminopropanal:NAD+ oxidoreductase, EC 1.2.1.3
   2 H+ + NADH + beta-Alanine <=> H2O + NAD + 3-Aminopropanal  (cytosol)
   Genes: PPDE01000006_1_64

5. Glycerol:NAD+ oxidoreductase, EC 1.1.1.21
   NAD + Glycerol <=> H+ + NADH + D-Glyceraldehyde  (cytosol)
   Genes: PPDE01000003_1_46 or PPDE01000009_1_109

6. Retinol:NAD+ oxidoreductase, EC 1.1.1.1
   NAD + Retinol <=> H+ + NADH + Retinal  (cytosol)
   Genes: PPDE01000009_1_109

7. (R)-Mevalonate:NAD+ oxidoreductase, EC 1.1.1.1
   NADH + Mevaldate => NAD + Mevalonic acid  (cytosol)
   Genes: PPDE01000009_1_109

8. Propane-1,3-diol:NAD+ 1-oxidoreductase, EC 1.1.1.1
   H+ + NADH + Propanal <=> NAD + Optal  (cytosol)
   Genes: PPDE01000009_1_109

9. Phenylethylalcohol:NAD+ oxidoreductase, EC 1.1.1.1
   NAD + 2-phenylethanol <=> H+ + NADH + alpha-Tolualdehyde  (cytosol)
   Genes: PPDE01000009_1_109

10. Phenylacetaldehyde:NAD+ oxidoreductase, EC 1.2.1.39
   H2O + NAD + alpha-Tolualdehyde <=> H+ + NADH + PACT  (cytosol)
   Genes: PPDE01000006_1_64

11. Aldehyde:NADP+ oxidoreductase, EC 1.2.1.5
   H2O + NADP + alpha-Tolualdehyde <=> H+ + NADPH + PACT  (cytosol)
   Genes: PPDE01000006_1_64

12. 3,4-Dihydroxyphenylacetaldehyde:NAD+ oxidoreductase, EC 1.2.1.3
   H2O + NAD + Protocatechuatealdehyde <=> 2 H+ + NADH + Homoprotocatechuate  (cytosol)
   Genes: PPDE01000006_1_64

13. 3,4-Dihydroxyphenylacetaldehyde:NADP+ oxidoreductase, EC 1.2.1.5
   H2O + NADP + Protocatechuatealdehyde <=> 2 H+ + NADPH + Homoprotocatechuate  (cytosol)
   Genes: PPDE01000006_1_64

14. 4-Hydroxyphenylethanol:NAD+ oxidoreductase, EC 1.1.1.1
   NAD + Tyrosol <=> H+ + NADH + 4-Hydroxyphenylacetaldehyde  (cytosol)
   Genes: PPDE01000009_1_109

15. 4-Hydroxyphenylacetaldehyde:NAD+ oxidoreductase, EC 1.2.1.29
   H2O + NAD + 4-Hydroxyphenylacetaldehyde <=> 2 H+ + NADH + 4-Hydroxyphenylacetate  (cytosol)
   Genes: PPDE01000006_1_64

16. 4-Hydroxyphenylacetaldehyde:NADP+ oxidoreductase, EC 1.2.1.5
   H2O + NADP + 4-Hydroxyphenylacetaldehyde <=> 2 H+ + NADPH + 4-Hydroxyphenylacetate  (cytosol)
   Genes: PPDE01000006_1_64

17. rxn03282, EC 1.1.1.1
   NAD + 5beta-Cholestane-3alpha,7alpha,26-triol <=> H+ + NADH + 3alpha,7alpha-Dihydroxy-5beta-cholestan-26-al  (cytosol)
   Genes: PPDE01000009_1_109

18. 3,4-Dihydroxyphenylethyleneglycol:NAD+ oxidoreductase, EC 1.1.1.1
   NAD + 3,4-Dihydroxyphenylethyleneglycol <=> H+ + NADH + 3,4-Dihydroxymandelaldehyde  (cytosol)
   Genes: PPDE01000009_1_109

19. 3,4-Dihydroxymandelaldehyde:NAD+ oxidoreductase, EC 1.2.1.3
   H2O + NAD + 3,4-Dihydroxymandelaldehyde <=> 2 H+ + NADH + Dihydroxymandelic acid  (cytosol)
   Genes: PPDE01000006_1_64

20. 3,4-Dihydroxymandelaldehyde:NADP+ oxidoreductase, EC 1.2.1.5
   H2O + NADP + 3,4-Dihydroxymandelaldehyde <=> 2 H+ + NADPH + Dihydroxymandelic acid  (cytosol)
   Genes: PPDE01000006_1_64

21. 3-Methoxy-4-hydroxyphenylacetaldehyde:NAD+ oxidoreductase, EC 1.2.1.5
   H2O + NAD + 3-Methoxy-4-hydroxyphenylacetaldehyde <=> 2 H+ + NADH + Homovanillate  (cytosol)
   Genes: PPDE01000006_1_64

22. 3-Methoxy-4-hydroxyphenylacetaldehyde:NADP+ oxidoreductase, EC 1.2.1.5
   H2O + NADP + 3-Methoxy-4-hydroxyphenylacetaldehyde <=> 2 H+ + NADPH + Homovanillate  (cytosol)
   Genes: PPDE01000006_1_64

23. 3-Methoxy-4-hydroxyphenylglycolaldehyde:NAD+ oxidoreductase, EC 1.2.1.3
   H2O + NAD + 3-Methoxy-4-hydroxyphenylglycolaldehyde <=> 2 H+ + NADH + Vanillylmandelic acid  (cytosol)
   Genes: PPDE01000006_1_64

24. 3-Methoxy-4-hydroxyphenylglycolaldehyde:NADP+ oxidoreductase, EC 1.2.1.5
   H2O + NADP + 3-Methoxy-4-hydroxyphenylglycolaldehyde <=> 2 H+ + NADPH + Vanillylmandelic acid  (cytosol)
   Genes: PPDE01000006_1_64

25. 3-Methylimidazole acetaldehyde:NAD+ oxidoreductase, EC 1.2.1.5
   H2O + NAD + Methylimidazoleacetaldehyde <=> 2 H+ + NADH + Methylimidazoleacetate  (cytosol)
   Genes: PPDE01000006_1_64

26. 3-Methylbutanol:NAD(P) oxidoreductase, EC 1.1.1.1
   NAD + Isoamyl alcohol <=> H+ + NADH + 3-Methylbutanal  (cytosol)
   Genes: PPDE01000009_1_109

27. 1-hydroxymethylnaphthalene:NAD+ oxidoreductase, EC 1.1.1.1
   NAD + 1-Naphthalenemethanol <=> H+ + NADH + 1-Naphthaldehyde  (cytosol)
   Genes: PPDE01000009_1_109

28. (2-naphthyl)methanol:NAD+ oxidoreductase, EC 1.1.1.1
   NAD + (2-Naphthyl)methanol <=> H+ + NADH + 2-Naphthaldehyde  (cytosol)
   Genes: PPDE01000009_1_109

29. Chloral:NAD(P)+ oxidoreductase, EC 1.2.1.5
   NAD + Chloral hydrate => 2 H+ + NADH + Trichloroacetate  (cytosol)
   Genes: PPDE01000006_1_64

30. Trichloroethanol:NAD+ oxidoreductase, EC 1.1.1.1
   H+ + NADH + Chloral hydrate => H2O + NAD + Trichloroethanol  (cytosol)
   Genes: PPDE01000009_1_109

31. aldehyde dehydrogenase [NAD(P)+], EC 1.2.1.5
   H2O + NAD + Butanal => 2 H+ + NADH + Butyrate  (cytosol)
   Genes: PPDE01000006_1_64

32. aldehyde dehydrogenase (indole-3-acetaldehyde, NADP), mitochondrial, EC 1.2.1.5
   H2O + NADP + Indoleacetaldehyde <=> 2 H+ + NADPH + Indoleacetate  (cytosol)
   Genes: PPDE01000006_1_64

33. aldehyde dehydrogenase [NAD(P)+], EC 1.2.1.5
   H2O + NAD + Decanal <=> 2 H+ + NADH + Decanoate  (cytosol)
   Genes: PPDE01000006_1_64

34. aldehyde dehydrogenase [NAD(P)+], EC 1.2.1.5
   H2O + NAD + Dodecanal <=> 2 H+ + NADH + ddca  (cytosol)
   Genes: PPDE01000006_1_64

35. aldehyde dehydrogenase [NAD(P)+], EC 1.2.1.5
   H2O + NAD + tetradecanal <=> 2 H+ + NADH + Myristic acid  (cytosol)
   Genes: PPDE01000006_1_64

36. aldehyde dehydrogenase [NAD(P)+], EC 1.2.1.5
   H2O + NAD + pentanal <=> 2 H+ + NADH + Valerate  (cytosol)
   Genes: PPDE01000006_1_64

37. aldehyde dehydrogenase [NAD(P)+], EC 1.2.1.5
   H2O + NAD + hexanal <=> 2 H+ + NADH + Hexanoate  (cytosol)
   Genes: PPDE01000006_1_64

38. aldehyde dehydrogenase [NAD(P)+], EC 1.2.1.5
   H2O + NAD + Heptanal <=> 2 H+ + NADH + HPA  (cytosol)
   Genes: PPDE01000006_1_64

39. aldehyde dehydrogenase [NAD(P)+], EC 1.2.1.5
   H2O + NAD + nonanal <=> 2 H+ + NADH + Nonanoate  (cytosol)
   Genes: PPDE01000006_1_64

40. alcophosphamide:NAD+ oxidoreductase, EC 1.1.1.1
   H+ + NADH + Aldophosphamide <=> NAD + Alcophosphamide  (cytosol)
   Genes: PPDE01000009_1_109

41. carboxyphosphamide:NAD+ oxidoreductase, EC 1.2.1.5
   H2O + NAD + Aldophosphamide <=> 2 H+ + NADH + Carboxyphosphamide  (cytosol)
   Genes: PPDE01000006_1_64

42. carboxyphosphamide:NADP+ oxidoreductase, EC 1.2.1.5
   H2O + NADP + Aldophosphamide <=> 2 H+ + NADPH + Carboxyphosphamide  (cytosol)
   Genes: PPDE01000006_1_64

43. 2-phenyl-1,3-propanediol monocarbamate:NAD+ oxidoreductase, EC 1.1.1.1
   NAD + 2-Phenyl-1,3-propanediol monocarbamate <=> H+ + NADH + 3-Carbamoyl-2-phenylpropionaldehyde  (cytosol)
   Genes: PPDE01000009_1_109

44. 3-carbamoyl-2-phenylpropionaldehyde:NAD+ oxidoreductase, EC 1.2.1.5
   H2O + NAD + 3-Carbamoyl-2-phenylpropionaldehyde <=> 2 H+ + NADH + 3-Carbamoyl-2-phenylpropionic acid  (cytosol)
   Genes: PPDE01000006_1_64

45. 4-hydroxy-5-phenyltetrahydro-1,3-oxazin-2-one:NAD+ oxidoreductase, EC 1.1.1.1
   NAD + 4-Hydroxy-5-phenyltetrahydro-1,3-oxazin-2-one <=> H+ + NADH + 5-Phenyl-1,3-oxazinane-2,4-dione  (cytosol)
   Genes: PPDE01000009_1_109

46. trans-3-Chloro-2-propene-1-ol:NAD+ oxidoreductase, EC 1.1.1.1
   NAD + trans-3-Chloro-2-propene-1-ol <=> H+ + NADH + 3-Chloroallyl aldehyde  (cytosol)
   Genes: PPDE01000009_1_109

47. cis-3-Chloro-2-propene-1-ol:NAD+ oxidoreductase, EC 1.1.1.1
   NAD + cis-3-Chloro-2-propene-1-ol <=> H+ + NADH + cis-3-Chloroallyl aldehyde  (cytosol)
   Genes: PPDE01000009_1_109

Genes: PPDE01000006_1_64, PPDE01000009_1_109, PPDE01000003_1_46